Shewanella_sp__A9_bc55__testmultiplegenomes_RAST_fbamodel_SEED_model (TheMEMOLab/SalmonMicrobialGenomeAtlas_SMGA): Vitamin B6 metabolism
Organism: Shewanella sp.
9 reactions and 8 genes.
The model file names no subsystems; reactions are grouped by the subsystem or pathway that their identifiers have in BiGG, VMH, KEGG or MetaCyc, so a group may be only a fragment of its pathway.

1. pyridoxine 5'-phosphate synthase, EC 2.6.99.2
   1-deoxy-D-xylulose5-phosphate + 3-Amino-2-oxopropyl phosphate -> 2 H2O + Phosphate + H+ + Pyridoxine phosphate  (cytosol_0)
   Genes: Shewanella_sp._A9_bc55__testmultiplegenomes.RAST.CDS.4174

2. Pyridoxine 5-phosphate:oxygen oxidoreductase (deaminating), EC 1.4.3.5
   O2 + Pyridoxine phosphate -> Pyridoxal phosphate + H2O2  (cytosol_0)
   Genes: Shewanella_sp._A9_bc55__testmultiplegenomes.RAST.CDS.1013

3. pyridoxal-5'-phosphate phosphohydrolase, EC 3.1.3.74
   H2O + Pyridoxal phosphate -> Phosphate + Pyridoxal  (cytosol_0)
   Genes: Shewanella_sp._A9_bc55__testmultiplegenomes.RAST.CDS.68

4. D-erythrose 4-phosphate:NAD+ oxidoreductase, EC 1.2.1.72
   H2O + NAD + D-Erythrose4-phosphate -> NADH + 2 H+ + 4-Phosphoerythronate  (cytosol_0)
   Genes: Shewanella_sp._A9_bc55__testmultiplegenomes.RAST.CDS.3769

5. 4-phospho-D-erythronate:NAD+ 2-oxidoreductase, EC 1.1.1.290
   NAD + 4-Phosphoerythronate <-> NADH + H+ + 2-Oxo-3-hydroxy-4-phosphobutanoate  (cytosol_0)
   Genes: Shewanella_sp._A9_bc55__testmultiplegenomes.RAST.CDS.1090

6. O-Phospho-4-hydroxy-L-threonine:2-oxoglutarate aminotransferase, EC 2.6.1.52
   2-Oxoglutarate + 4-(Phosphonooxy)-threonine <-> L-Glutamate + 2-Oxo-3-hydroxy-4-phosphobutanoate  (cytosol_0)
   Genes: Shewanella_sp._A9_bc55__testmultiplegenomes.RAST.CDS.722

7. Pyridoxamine-5'-phosphate:oxygen oxidoreductase (deaminating), EC 1.4.3.5
   H2O + O2 + Pyridoxamine phosphate -> NH3 + Pyridoxal phosphate + H2O2  (cytosol_0)
   Genes: Shewanella_sp._A9_bc55__testmultiplegenomes.RAST.CDS.1013

8. NAD-dependent threonine 4-phosphate dehydrogenase, EC 1.1.1.262
   NAD + 4-(Phosphonooxy)-threonine <-> NADH + H+ + 2-Amino-3-oxo-4-phosphonooxybutyrate  (cytosol_0)
   Genes: Shewanella_sp._A9_bc55__testmultiplegenomes.RAST.CDS.3894

9. O-Phospho-4-hydroxy-L-threonine phospho-lyase (adding water), EC 4.2.3.1
   H2O + 4-(Phosphonooxy)-threonine -> Phosphate + 4-Hydroxy-L-threonine  (cytosol_0)
   Genes: Shewanella_sp._A9_bc55__testmultiplegenomes.RAST.CDS.4202

Genes: Shewanella_sp._A9_bc55__testmultiplegenomes.RAST.CDS.4174, Shewanella_sp._A9_bc55__testmultiplegenomes.RAST.CDS.3769, Shewanella_sp._A9_bc55__testmultiplegenomes.RAST.CDS.1013, Shewanella_sp._A9_bc55__testmultiplegenomes.RAST.CDS.3894, Shewanella_sp._A9_bc55__testmultiplegenomes.RAST.CDS.68, Shewanella_sp._A9_bc55__testmultiplegenomes.RAST.CDS.1090, Shewanella_sp._A9_bc55__testmultiplegenomes.RAST.CDS.4202, Shewanella_sp._A9_bc55__testmultiplegenomes.RAST.CDS.722